997873.77 (emmamglass/PATHGENN): Glycine, serine and threonine metabolism
Organism: Bacteroides caccae CL03T12C61
22 reactions and 28 genes.
The model file names no subsystems; reactions are grouped by the subsystem or pathway that their identifiers have in BiGG, VMH, KEGG or MetaCyc, so a group may be only a fragment of its pathway.
Gene identifiers with a prefix, such as bcac:CGC64_13460, appear to be sequence matches in KEGG and can belong to other species.

- phosphoserine + H2O => Phosphate + L-Serine in the cytosol. L-O-Phosphoserine phosphohydrolase (EC 3.1.3.3), encoded by bcac:CGC64_13460.
- L-Serine + Indoleglycerol phosphate <=> H2O + L-Tryptophan + Glyceraldehyde3-phosphate in the cytosol. Tryptophan Synthase (EC 4.2.1.20), encoded by bcac:CGC64_14380 or bcac:CGC64_09250 or bcac:CGC64_14410.
- L-Serine + Tetrahydrofolate <=> H2O + Glycine + 5-10-Methylenetetrahydrofolate in the cytosol. 5,10-Methylenetetrahydrofolate:glycine hydroxymethyltransferase (EC 2.1.2.1), encoded by bcac:CGC64_12700 or aji:C0Z10_10315.
- Lipoylprotein + Glycine + H+ <=> CO2 + S-Aminomethyldihydrolipoylprotein in the cytosol. Glycine-Cleavage Complex (Lipoylprotein), Mitochondrial (EC 1.4.4.2), encoded by bcac:CGC64_11670.
- Tetrahydrofolate + S-Aminomethyldihydrolipoylprotein <=> 5-10-Methylenetetrahydrofolate + Dihydrolipolprotein + NH3 in the cytosol. S-Aminomethyldihydrolipoylprotein:(6S)-Tetrahydrofolate Aminomethyltransferase (Ammonia-Forming) (EC 2.1.2.10), encoded by bcac:CGC64_09020.
- NAD + Dihydrolipolprotein <=> NADH + H+ + Lipoylprotein in the cytosol. dihydrolipoylprotein:NAD+ oxidoreductase (EC 1.8.1.4), encoded by bcac:CGC64_03615 or bcac:CGC64_10205.
- L-Allothreonine <=> Glycine + Acetaldehyde in the cytosol. Rxn0-5234.M.Chlamyexp.L-Allo-Threonine (EC 4.1.2.48, 4.1.2.49, 4.1.2.5), encoded by bcac:CGC64_17030.
- L-Threonine <=> Glycine + Acetaldehyde in the cytosol. Threonine Aldolase (EC 4.1.2.5), encoded by bcac:CGC64_17030.
- Acetyl-CoA + Glycine <=> L-2-Amino-acetoacetate + CoA in the cytosol. Acetyl-Coa:Glycine C-Acetyltransferase (EC 2.3.1.29), encoded by bcac:CGC64_15100 or pmz:HMPREF0659_A7065.
- NAD + L-Threonine <=> NADH + H+ + L-2-Amino-acetoacetate in the cytosol. L-Threonine:NAD+ oxidoreductase (EC 1.1.1.103), encoded by spib:G8759_17270.
- L-Serine => NH3 + Pyruvate in the cytosol. L-Serine Ammonia-Lyase (EC 4.2.1.13, 4.3.1.17, 4.3.1.19), encoded by bcac:CGC64_09325.
- L-Serine + CDP-diacylglycerol <=> ps_BS + CMP + H+ in the cytosol. Cdp-Diacylglycerol:L-Serine 3-Phosphatidyltransferase (EC 2.7.8.8), encoded by bcac:CGC64_00300.
- Glycerate + NAD <=> Hydroxypyruvate + NADH + H+ in the cytosol. D-Glycerate Dehydrogenase (EC 1.1.1.26, 1.1.1.29, 1.1.1.81), encoded by bcac:CGC64_11390.
- 2-Oxoglutarate + phosphoserine <=> 3-Phosphonooxypyruvate + L-Glutamate in the cytosol. 3Php Transaminase (EC 2.6.1.52), encoded by bcac:CGC64_11635.
- NAD + 3-Phosphoglycerate <=> NADH + H+ + 3-Phosphonooxypyruvate in the cytosol. Phosphoglycerate Dehydrogenase (EC 1.1.1.95), encoded by bcac:CGC64_11640.
- NAD + L-Homoserine <=> NADH + H+ + L-Aspartate4-semialdehyde in the cytosol. Homoserine Dehydrogenase (EC 1.1.1.3), encoded by bcac:CGC64_06545.
- 4-Phospho-L-aspartate + NADPH + H+ <=> L-Aspartate4-semialdehyde + NADP + Phosphate in the cytosol. Aspartate-Semialdehyde Dehydrogenase (EC 1.2.1.11), encoded by kci:CKCE_0405 or bcac:CGC64_05210.
- NADP + L-Homoserine <=> NADPH + H+ + L-Aspartate4-semialdehyde in the cytosol. Homoserine Dehydrogenase (EC 1.1.1.3), encoded by bcac:CGC64_06545.
- ATP + L-Aspartate <=> ADP + 4-Phospho-L-aspartate in the cytosol. Aspartate Kinase (EC 2.7.2.4), encoded by bcac:CGC64_06545 or bcac:CGC64_15120 or bcac:CGC64_17580.
- O-Phospho-L-homoserine + H2O => Phosphate + L-Threonine in the cytosol. O-Phospho-L-homoserine phospho-lyase (adding water) (EC 4.2.3.1, 4.2.99.2), encoded by bcac:CGC64_06555.
- Creatine + H2O => Sarcosine + Urea in the cytosol. Creatine amidinohydrolase (EC 3.5.3.3), encoded by rsk:RSKD131_0051.
- Ectoine + H2O <=> (2S)-2-acetamido-4-aminobutanoate in the cytosol. R09800 (EC 3.5.4.44), encoded by hbe:BEI_2959 or bfd:NCTC4823_03395.

Genes: bcac:CGC64_13460, kci:CKCE_0405, bcac:CGC64_05210, bcac:CGC64_11390, bcac:CGC64_11635, bcac:CGC64_09020, bcac:CGC64_11670, bcac:CGC64_14380, bcac:CGC64_09250, bcac:CGC64_14410, bcac:CGC64_12700, aji:C0Z10_10315, bcac:CGC64_09325, bcac:CGC64_11640, bcac:CGC64_06545, bcac:CGC64_15120, bcac:CGC64_17580, bcac:CGC64_17030, bcac:CGC64_06555, bcac:CGC64_00300, bcac:CGC64_15100, pmz:HMPREF0659_A7065, bcac:CGC64_03615, bcac:CGC64_10205, rsk:RSKD131_0051, spib:G8759_17270, hbe:BEI_2959, bfd:NCTC4823_03395